One subsystem of phaeogem Ectocarpus sp3 FEMALE, a genome-scale metabolic model of Ectocarpus: 4 reactions and 5 genes.

reaction | equation | compartment | EC | gene rule | PMID
Nicotinate D-ribonucleotide:pyrophosphate phosphoribosyltransferase | nicotinate + 5-phospho-α-D-ribose 1-diphosphate + ATP + H2O => β-nicotinate D-ribonucleotide + diphosphate + ADP + phosphate | cytosol | - | Ecto_sp3_F_contig1184_1514_1 | -
ATP:nicotinamide-nucleotide adenylyltransferase | β-nicotinate D-ribonucleotide + ATP + H+ => nicotinate adenine dinucleotide + diphosphate | cytosol | - | (Ecto_sp3_F_contig11008_898_1) or (Ecto_sp3_F_contig53044_12955_1) or (Ecto_sp3_F_contig3397_9685_1) | -
Deamido-NAD+:L-glutamine amido-ligase (AMP-forming) | ATP + nicotinate adenine dinucleotide + L-glutamine + H2O => H+ + L-glutamate + AMP + diphosphate + NAD+ | cytosol | - | Ecto_sp3_F_contig6808_14882_1 | -
NAD+ synthase | ammonium + ATP + nicotinate adenine dinucleotide => H+ + AMP + diphosphate + NAD+ | cytosol | - | Ecto_sp3_F_contig6808_14882_1 | -

Subsystem: NAD salvage pathway I (PNC VI cycle)